One subsystem of Path2Models BMID000000141134, a genome-scale metabolic model of Clostridium cellulovorans (strain ATCC 35296 / DSM 3052 / OCM 3 / 743B): 6 reactions and 10 genes.
The model assigns no subsystems; reactions are grouped by the KEGG pathway of their KEGG reaction, so a group may be only a fragment of its pathway. Arrows are two-way because the pipeline did not curate directions.

1. ATP:D-glucose 6-phosphotransferase, EC 2.7.1.1, 2.7.1.2
   H(+) + beta-D-glucose 6-phosphate(2-) + ADP ⇌ ATP + D-glucopyranose  (intracellular)
   Genes: Clocel_3765

2. dTDP-6-deoxy-L-talose:NADP+ 4-oxidoreductase, EC 1.1.1.133, 1.1.1.134
   H(+) + dTDP-4-dehydro-6-deoxy-L-mannose(2-) + NADPH ⇌ NADP(+) + dTDP-6-deoxy-beta-L-mannose  (intracellular)
   Genes: Clocel_2115 or MetaCyc_GIXD_2180_MONOMER

3. dTDP-4-dehydro-6-deoxy-D-glucose 3,5-epimerase, EC 5.1.3.13
   dTDP-4-dehydro-6-deoxy-L-mannose(2-) ⇌ dTDP-4-dehydro-6-deoxy-alpha-D-glucose  (intracellular)
   Genes: Clocel_3023 or MetaCyc_GIXD_3106_MONOMER

4. dTDPglucose 4,6-hydro-lyase, EC 4.2.1.46
   H2O + dTDP-4-dehydro-6-deoxy-alpha-D-glucose ⇌ dTDP-alpha-D-glucose  (intracellular)
   Genes: Clocel_3024 or MetaCyc_GIXD_3107_MONOMER

5. dTTP:alpha-D-glucose-1-phosphate thymidylyltransferase, EC 2.7.7.24, 2.7.7.33
   H(+) + diphosphate(3-) + dTDP-alpha-D-glucose ⇌ H(+) + dTTP(3-) + alpha-D-glucose 1-phosphate(2-)  (intracellular)
   Genes: Clocel_3025 or MetaCyc_GIXD_3108_MONOMER

6. alpha-D-Glucose 1-phosphate 1,6-phosphomutase, EC 5.4.2.2, 5.4.2.5
   beta-D-glucose 6-phosphate(2-) ⇌ alpha-D-glucose 1-phosphate(2-)  (intracellular)
   Genes: Clocel_2120

Subsystem: Streptomycin biosynthesis